iMM904 (cselig/COBRApy_tools): Folate Metabolism
Organism: Saccharomyces cerevisiae S288C
26 reactions and 21 genes.

reaction | equation | compartment | EC | gene rule | PMID
4 amino 4 deoxychorismate synthase | chorismate + L Glutamine -> 4 amino 4 deoxychorismate + L Glutamate | cytosol | 2.6.1.85 | ABZ1 [YNR033W] | -
4 aminobenzoate synthase | 4 amino 4 deoxychorismate -> 4 Aminobenzoate + H + Pyruvate | cytosol | 4.1.3.38 | ABZ2 [YMR289W] | -
dihydrofolate synthase | ATP + Dihydropteroate + L Glutamate -> ADP + 7 8 Dihydrofolate + H + Phosphate | cytosol | 6.3.2.12 | - | -
dihydrofolate reductase irreversible | 7 8 Dihydrofolate + H + Nicotinamide adenine dinucleotide phosphate reduced -> NADP+ + 5 6 7 8 Tetrahydrofolate | cytosol | 1.5.1.3 | DFR1 [YOR236W] | -
formate tetrahydrofolate ligase | ATP + Formate + 5 6 7 8 Tetrahydrofolate -> 10 Formyltetrahydrofolate + ADP + Phosphate | cytosol | 6.3.4.3 | ADE3 [YGR204W] | -
methenyltetrahydrofolate cyclohydrolase | H2O + 5 10 Methenyltetrahydrofolate <-> 10 Formyltetrahydrofolate + H | cytosol | 3.5.4.9 | ADE3 [YGR204W] | -
TetrahydrofolateL glutamate gamma ligase ADP forming | ATP + L Glutamate + 5 6 7 8 Tetrahydrofolate <-> ADP + H + Phosphate + Tetrahydrofolyl Glu 2 | cytosol | 6.3.2.17 | RMA1 [YKL132C] or MET7 [YOR241W] or FOL3 [YMR113W] | -
dihydrofolate reductase mitochondrial | 7 8 Dihydrofolate + H + Nicotinamide adenine dinucleotide phosphate reduced -> NADP+ + 5 6 7 8 Tetrahydrofolate | mitochondria | 1.5.1.3 | DFR1 [YOR236W] | -
formate tetrahydrofolate ligase mitochondrial irreversible | ATP + Formate + 5 6 7 8 Tetrahydrofolate -> 10 Formyltetrahydrofolate + ADP + Phosphate | mitochondria | 6.3.4.3 | MIS1 [YBR084W] | -
methenyltetrahydrifikate cyclohydrolase mitochondrial | H2O + 5 10 Methenyltetrahydrofolate <-> 10 Formyltetrahydrofolate + H | mitochondria | 3.5.4.9 | MIS1 [YBR084W] | -
dihydroneopterin aldolase | Dihydroneopterin -> 2 Amino 4 hydroxy 6 hydroxymethyl 7 8 dihydropteridine + Glycolaldehyde + H | mitochondria | 4.1.2.25 | FOL1 [YNL256W] | -
dihydropteroate synthase mitochondrial | 2 Amino 4 hydroxy 6 hydroxymethyl 7 8 dihydropteridine + 4 Aminobenzoate -> Dihydropteroate + H2O | mitochondria | 2.5.1.15 | FOL1 [YNL256W] | -
2 amino 4 hydroxy 6 hydroxymethyldihydropteridine diphosphokinase mitochondrial | 2 Amino 4 hydroxy 6 hydroxymethyl 7 8 dihydropteridine + ATP -> 2 Amino 4 hydroxy 6 hydroxymethyl 7 8 dihydropteridine diphosphate + AMP + H | mitochondria | 2.7.6.3 | FOL1 [YNL256W] | -
dihydropteroate synthase mitochondrial | 2 Amino 4 hydroxy 6 hydroxymethyl 7 8 dihydropteridine diphosphate + 4 Aminobenzoate -> Dihydropteroate + Diphosphate | mitochondria | 2.5.1.15 | FOL1 [YNL256W] | -
5 formethyltetrahydrofolate cyclo ligase | 5 Formyltetrahydrofolate + ATP -> ADP + 5 10 Methenyltetrahydrofolate + Phosphate | cytosol | 6.3.3.2 | FAU1 [YER183C] | -
methylenetetrahydrofolate dehydrogenase NADP | 5 10 Methylenetetrahydrofolate + NADP+ <-> 5 10 Methenyltetrahydrofolate + Nicotinamide adenine dinucleotide phosphate reduced | cytosol | 1.5.1.5 | ADE3 [YGR204W] | -
5 Formyltetrahydrofolate10 Formyltetrahydrofolate isomerase | 5 Formyltetrahydrofolate + ATP + H2O -> 10 Formyltetrahydrofolate + ADP + H + Phosphate | cytosol | - | - | -
GTP cyclohydrolase I | GTP + H2O -> 2 Amino 4 hydroxy 6 erythro 1 2 3 trihydroxypropyl dihydropteridine triphosphate + Formate + H | cytosol | 3.5.4.16 | FOL2 [YGR267C] | -
alkaline phosphatase Dihydroneopterin | 2 Amino 4 hydroxy 6 erythro 1 2 3 trihydroxypropyl dihydropteridine triphosphate + 3 H2O -> Dihydroneopterin + 2 H + 3 Phosphate | cytosol | 3.1.3.1 | PHO8 [YDR481C] | -
Dihydroneopterin triphosphate pyrophosphatase | 2 Amino 4 hydroxy 6 erythro 1 2 3 trihydroxypropyl dihydropteridine triphosphate + H2O -> Dihydroneopterin monophosphate + H + Diphosphate | cytosol | 3.6.1.67 | - | -
Dihydroneopterin monophosphate dephosphorylase | Dihydroneopterin monophosphate + H2O -> Dihydroneopterin + Phosphate | cytosol | 3.6.1, 3.6.1.- | GET3 [YDL100C] | -
methylenetetrahydrofolate dehydrogenase NAD | 5 10 Methylenetetrahydrofolate + NAD+ -> 5 10 Methenyltetrahydrofolate + Nicotinamide adenine dinucleotide reduced | cytosol | 1.5.1.5 | MTD1 [YKR080W] | -
methylenetetrahydrofolate dehydrogenase NADP mitochondrial | 5 10 Methylenetetrahydrofolate + NADP+ <-> 5 10 Methenyltetrahydrofolate + Nicotinamide adenine dinucleotide phosphate reduced | mitochondria | 1.5.1.5 | MIS1 [YBR084W] | -
tetrahydrofolate aminomethyltransferase mitochondrial | H2O + 5 10 Methenyltetrahydrofolate -> 5 Formyltetrahydrofolate + H | mitochondria | 2.1.2.10 | GCV1 [YDR019C] and GCV2 [YMR189W] and GCV3 [YAL044C] and (PDB1 [YBR221C] and PDA1 [YER178W]) | -
5 formethyltetrahydrofolate cyclo ligase mitochondrial | 5 Formyltetrahydrofolate + ATP -> ADP + 5 10 Methenyltetrahydrofolate + Phosphate | mitochondria | 6.3.3.2 | - | -
5 10 methylenetetrahydrofolatereductase NADPH | 2 H + 5 10 Methylenetetrahydrofolate + Nicotinamide adenine dinucleotide phosphate reduced -> 5 Methyltetrahydrofolate + NADP+ | cytosol | 1.5.1.20 | MET12 [YPL023C] or MET13 [YGL125W] | -